Transport [erm, er] in Saccharomyces cerevisiae S288C
Subsystem of The Consensus Genome-Scale Metabolic Model of Yeast (hongzhonglu/digital_cell_course), a genome-scale metabolic model of Saccharomyces cerevisiae S288C. It holds 4 reactions.

1. lignoceric acid transport, ER membrane-ER
   lignoceric acid [endoplasmic reticulum membrane] ⇌ lignoceric acid [endoplasmic reticulum]
   MetaNetX MNXR128298

2. cerotic acid transport, ER membrane-ER
   cerotic acid [endoplasmic reticulum membrane] ⇌ cerotic acid [endoplasmic reticulum]
   MetaNetX MNXR136128

3. ergosterol transport, ER-ER membrane
   ergosterol [endoplasmic reticulum] ⇌ ergosterol [endoplasmic reticulum membrane]
   MetaNetX MNXR97950

4. phosphate transport, ER-ER membrane
   phosphate [endoplasmic reticulum] → phosphate [endoplasmic reticulum membrane]
   MetaNetX MNXR102871